One subsystem of AGORA2 Staphylococcus aureus subsp aureus IS 105, a genome-scale metabolic model of Staphylococcus aureus subsp aureus IS 105, version 2.01: 11 reactions and 12 genes.

reaction | equation | compartment | EC | gene rule | PMID
adenylsuccinate lyase | N6-(1,2-Dicarboxyethyl)-AMP <=> AMP + Fumarate | cytosol | 4.3.2.2 | IS105_RS13055 | -
adenylosuccinate lyase | (S)-2-[5-Amino-1-(5-phospho-D-ribosyl)imidazole-4-carboxamido]succinate <=> 5-Amino-1-(5-Phospho-D-ribosyl)imidazole-4-carboxamide + Fumarate | cytosol | 4.3.2.2 | IS105_RS13055 | -
Phosphoribosylaminoimidazolecarboxamide Formyltransferase | 10-Formyltetrahydrofolate + 5-Amino-1-(5-Phospho-D-ribosyl)imidazole-4-carboxamide <=> 5-Formamido-1-(5-phospho-D-ribosyl)imidazole-4-carboxamide + 5,6,7,8-Tetrahydrofolate | cytosol | 2.1.2.3 | 904781.3.713_12.peg | -
IMP Cyclohydrolase | H2O + IMP <=> 5-Formamido-1-(5-phospho-D-ribosyl)imidazole-4-carboxamide | cytosol | 2.1.2.3, 3.5.4.10 | 904781.3.713_12.peg | -
Glutamine Phosphoribosyldiphosphate Amidotransferase | L-glutamine + H2O + 5-Phospho-alpha-D-ribose 1-diphosphate => L-glutamate + Diphosphate + 5-Phospho-beta-D-ribosylamine | cytosol | 2.4.2.14 | 904781.3.716.peg | -
phosphoribosylglycinamide synthetase | ATP + Glycine + 5-Phospho-beta-D-ribosylamine => ADP + N1-(5-Phospho-D-ribosyl)glycinamide + H+ + phosphate | cytosol | 6.3.4.13 | 904781.3.712.peg | -
phosphoribosylglycinamide formyltransferase, irreversible | 10-Formyltetrahydrofolate + N1-(5-Phospho-D-ribosyl)glycinamide => N2-Formyl-N1-(5-phospho-D-ribosyl)glycinamide + H+ + 5,6,7,8-Tetrahydrofolate | cytosol | 2.1.2.2 | 904781.3.714_3.peg | -
Phosphoribosylformylglycinamidine Synthase | ATP + N2-Formyl-N1-(5-phospho-D-ribosyl)glycinamide + L-glutamine + H2O => ADP + 2-(Formamido)-N1-(5-phospho-D-ribosyl)acetamidine + L-glutamate + H+ + phosphate | cytosol | 6.3.5.3 | 904781.3.717_5.peg or 904781.3.718_6.peg or 904781.3.719_7.peg | -
phosphoribosylaminoimidazole synthase | ATP + 2-(Formamido)-N1-(5-phospho-D-ribosyl)acetamidine => ADP + 5-amino-1-(5-phospho-D-ribosyl)imidazole + 2 H+ + phosphate | cytosol | 6.3.3.1 | 904781.3.715_8.peg | -
Phosphoribosylaminoimidazole carboxylase | 5-amino-1-(5-phospho-D-ribosyl)imidazole + ATP + Bicarbonate => 5-amino-1-(5-phospho-D-ribosyl)imidazole-4-carboxylate + ADP + H+ + phosphate | cytosol | 4.1.1.21 | 904781.3.721_9.peg or 904781.3.722_22.peg | -
phosphoribosylaminoimidazolesuccinocarboxamide synthase | 5-amino-1-(5-phospho-D-ribosyl)imidazole-4-carboxylate + L-aspartate + ATP => (S)-2-[5-Amino-1-(5-phospho-D-ribosyl)imidazole-4-carboxamido]succinate + ADP + H+ + phosphate | cytosol | 6.3.2.6 | 904781.3.720_10.peg | -

Genes: IS105_RS13055, 904781.3.713_12.peg, 904781.3.721_9.peg, 904781.3.722_22.peg, 904781.3.714_3.peg, 904781.3.716.peg, 904781.3.712.peg, 904781.3.715_8.peg, 904781.3.720_10.peg, 904781.3.717_5.peg, 904781.3.718_6.peg, 904781.3.719_7.peg

Subsystem: Purine synthesis